34062.31 (emmamglass/Bacterial_Pathogens_GENRE_Database): Glucosinolate biosynthesis
Organism: Faucicola osloensis
6 reactions and 1 gene.
The model file names no subsystems; reactions are grouped by the subsystem or pathway that their identifiers have in BiGG, VMH, KEGG or MetaCyc, so a group may be only a fragment of its pathway.
Identifiers like mos:AXE82_02970 are KEGG genes, often of other species, which seem to stand in for this genome's matching genes.

reaction | equation | compartment | EC | gene rule | PMID
2-(2'-methylthio)ethylmalate hydroxymutase | 2-(2'-Methylthio)ethylmalate <=> 3-(2'-Methylthio)ethylmalate | cytosol | 5.4.4.- | mos:AXE82_02970 | -
2-(3'-methylthio)heptylmalate hydroxymutase | 2-(7'-Methylthio)heptylmalate <=> 3-(7'-Methylthio)heptylmalate | cytosol | 5.4.4.- | mos:AXE82_02970 | -
2-(3'-methylthio)butylmalate hydroxymutase | 2-(4'-Methylthio)butylmalate <=> 3-(4'-Methylthio)butylmalate | cytosol | 5.4.4.- | mos:AXE82_02970 | -
2-(3'-methylthio)pentylmalate hydroxymutase | 2-(5'-Methylthio)pentylmalate <=> 3-(5'-Methylthio)pentylmalate | cytosol | 5.4.4.- | mos:AXE82_02970 | -
2-(3'-methylthio)hexylmalate hydroxymutase | 2-(6'-Methylthio)hexylmalate <=> 3-(6'-Methylthio)hexylmalate | cytosol | 5.4.4.- | mos:AXE82_02970 | -
2-(3'-methylthio)propylmalate hydroxymutase | 2-(3'-Methylthio)propylmalate <=> 3-(3'-Methylthio)propylmalate | cytosol | 5.4.4.- | mos:AXE82_02970 | -